SRR9206366.asm1 (Gibbons-Lab/2021_microbiome_course_data): Nucleotide Salvage Pathway
Organism: an organism or community that the file does not name
102 reactions and 45 genes.
The model file names no subsystems; reactions are grouped by the subsystem or pathway that their identifiers have in BiGG, VMH, KEGG or MetaCyc, so a group may be only a fragment of its pathway.

reaction | equation | compartment | EC | gene rule | PMID
3'-nucleotidase (UMP) (periplasm) | 3 UMP + H2O → Phosphate + Uridine | periplasm | 3.1.3.6 | k141_60_44 | -
3'-nucleotidase (CMP) (periplasm) | 3 CMP + H2O → Cytidine + Phosphate | periplasm | 3.1.3.6 | k141_50_300 or k141_60_44 | -
3'-nucleotidase (AMP) (periplasm) | 3 AMP + H2O → Adenosine + Phosphate | periplasm | 3.1.3.6 | k141_50_300 or k141_60_44 | -
3'-nucleotidase (GMP) (periplasm) | Guanosine 3 phosphate + H2O → Guanosine + Phosphate | periplasm | 3.1.3.6 | k141_60_44 | -
Adenylate kinase | AMP + ATP ⇌ 2 ADP | cytosol | 2.7.4.3 | k141_32_351 | -
Adentylate kinase (GTP) | AMP + GTP ⇌ ADP + GDP | cytosol | 2.7.4.10, 2.7.4.4 | k141_32_351 or k141_61_64 | -
ADPribose diphosphatase | ADPribose + H2O → AMP + 2 H+ + Alpha-D-Ribose 5-phosphate | cytosol | 3.6.1.13 | k141_10_16 or k141_19_2 | -
Ap4A synthetase | 2 ATP + H+ → P1,P4-Bis(5'-adenosyl) tetraphosphate + Diphosphate | cytosol | 2.7.7 | k141_50_397 | -
Ap4A hydrolase | P1,P4-Bis(5'-adenosyl) tetraphosphate + H2O → 2 ADP + 2 H+ | cytosol | 3.6.1.41 | - | -
ATP amine hydrolysis (spontaneous) | ATP + H2O + H+ → ITP + Ammonium | cytosol | 3.5.4.17, 3.5.4.18 | none (spontaneous) | -
Adentylate kinase (ITP) | AMP + ITP ⇌ ADP + IDP | cytosol | - | k141_32_351 | -
Nucleoside-triphosphatase (ITP) | H2O + ITP → H+ + IDP + Phosphate | cytosol | 3.6.1.5 | k141_32_144 | -
Nucleoside triphosphate pyrophosphorylase (itp) | H2O + ITP → H+ + IMP + Diphosphate | cytosol | 3.6.1.-, 3.6.1.8, 3.6.1.9 | k141_50_102 or k141_61_163 | -
5'-nucleotidase (IMP) | H2O + IMP → Inosine + Phosphate | cytosol | 3.1.3.5, 3.1.3.99 | k141_50_300 | -
Purine-nucleoside phosphorylase (Inosine) | Inosine + Phosphate ⇌ Hypoxanthine + Alpha-D-Ribose 1-phosphate | cytosol | 2.4.2.1, 2.4.2.15 | k141_43_61 or k141_61_203 | -
Hypoxanthine phosphoribosyltransferase (Hypoxanthine) | Hypoxanthine + 5-Phospho-alpha-D-ribose 1-diphosphate → IMP + Diphosphate | cytosol | 2.4.2.8 | k141_9_52 | -
Purine-nucleoside phosphorylase (Deoxyinosine) | Deoxyinosine + Phosphate ⇌ 2-Deoxy-D-ribose 1-phosphate + Hypoxanthine | cytosol | 2.4.2.1, 2.4.2.4 | k141_43_61 or k141_61_203 | -
Deoxyuridine phosphorylase | Deoxyuridine + Phosphate ⇌ 2-Deoxy-D-ribose 1-phosphate + Uracil | cytosol | 2.4.2.1, 2.4.2.2, 2.4.2.3, 2.4.2.4 | k141_43_61 or k141_61_203 | -
Purine-nucleoside phosphorylase (Deoxyadenosine) | Deoxyadenosine + Phosphate ⇌ 2-Deoxy-D-ribose 1-phosphate + Adenine | cytosol | 2.4.2.1 | k141_43_61 or k141_61_203 | -
Purine-nucleoside phosphorylase (Deoxyguanosine) | Deoxyguanosine + Phosphate ⇌ 2-Deoxy-D-ribose 1-phosphate + Guanine | cytosol | 2.4.2.1, 2.4.2.4 | k141_43_61 or k141_61_203 | -
Thymidine phosphorylase | Phosphate + Thymidine ⇌ 2-Deoxy-D-ribose 1-phosphate + Thymine | cytosol | 2.4.2.2, 2.4.2.4 | k141_43_61 | -
Guanine deaminase | Guanine + H2O + H+ → Ammonium + Xanthine | cytosol | 3.5.4.3 | k141_27_247 | -
Purine-nucleoside phosphorylase (Xanthosine) | Phosphate + Xanthosine ⇌ Alpha-D-Ribose 1-phosphate + Xanthine | cytosol | 2.4.2.-, 2.4.2.1 | k141_43_61 or k141_61_203 | -
Purine-nucleoside phosphorylase (Adenosine) | Adenosine + Phosphate ⇌ Adenine + Alpha-D-Ribose 1-phosphate | cytosol | 2.4.2.1 | k141_43_61 or k141_61_203 | -
Adenine phosphoribosyltransferase | Adenine + 5-Phospho-alpha-D-ribose 1-diphosphate → AMP + Diphosphate | cytosol | 2.4.2.7, 2.4.2.8 | k141_1_189 or k141_9_52 | -
Purine-nucleoside phosphorylase (Guanosine) | Guanosine + Phosphate ⇌ Guanine + Alpha-D-Ribose 1-phosphate | cytosol | 2.4.2.1, 2.4.2.15 | k141_43_61 or k141_61_203 | -
Guanine phosphoribosyltransferase | Guanine + 5-Phospho-alpha-D-ribose 1-diphosphate → GMP + Diphosphate | cytosol | 2.4.2.22, 2.4.2.7, 2.4.2.8 | k141_1_189 or k141_9_52 | -
Guanylate kinase (GMP:ATP) | ATP + GMP ⇌ ADP + GDP | cytosol | 2.7.4.8 | k141_60_7 or k141_61_64 | -
5'-nucleotidase (GMP) | GMP + H2O → Guanosine + Phosphate | cytosol | 3.1.3.5 | k141_32_344 or k141_50_300 | -
Pyrimidine-nucleoside phosphorylase (uracil) | Phosphate + Uridine ⇌ Alpha-D-Ribose 1-phosphate + Uracil | cytosol | 2.4.2.2, 2.4.2.3 | k141_61_203 | -
Uracil phosphoribosyltransferase | 5-Phospho-alpha-D-ribose 1-diphosphate + Uracil → Diphosphate + UMP | cytosol | 2.4.2.9 | k141_32_30 | -
5'-nucleotidase (UMP) | H2O + UMP → Phosphate + Uridine | cytosol | 3.1.3.5 | k141_32_344 or k141_50_300 | -
Uridine kinase  ATPUridine | ATP + Uridine → ADP + H+ + UMP | cytosol | 2.7.1.213, 2.7.1.48 | k141_32_343 or k141_54_32 | -
UMP kinase | ATP + UMP ⇌ ADP + UDP | cytosol | 2.7.4.14, 2.7.4.22, 2.7.4.4 | k141_32_158 or k141_32_351 or k141_32_43 or k141_43_72 or (k141_32_158 and k141_32_43) | -
Uridine kinase (GTP:Uridine) | GTP + Uridine → GDP + H+ + UMP | cytosol | 2.7.1.48 | k141_32_343 or k141_54_32 | -
Xanthine phosphoribosyltransferase | 5-Phospho-alpha-D-ribose 1-diphosphate + Xanthine → Diphosphate + Xanthosine 5'-phosphate | cytosol | 2.4.2.22, 2.4.2.8 | k141_9_52 | -
5'-nucleotidase (XMP) | H2O + Xanthosine 5'-phosphate → Phosphate + Xanthosine | cytosol | 3.1.3.5 | k141_32_344 or k141_50_300 | -
Cytosine deaminase | Cytosine + H2O + H+ → Ammonium + Uracil | cytosol | 3.5.4.1 | k141_4_35 | -
Cytidylate kinase (CMP) | ATP + CMP ⇌ ADP + CDP | cytosol | 2.7.4.14, 2.7.4.25 | k141_32_43 or k141_43_72 | -
Nucleoside-diphosphate kinase (ATP:CDP) | ATP + CDP ⇌ ADP + CTP | cytosol | 2.7.4.6 | k141_32_351 | -
Nucleoside-triphosphatase (CTP) | CTP + H2O → CDP + H+ + Phosphate | cytosol | 3.6.1.15, 3.6.1.5 | k141_32_144 | -
Pyruvate kinase(4) | CDP + H+ + Phosphoenolpyruvate → CTP + Pyruvate | cytosol | 2.7.1.40 | k141_9_57 | -
Nucleoside triphosphate pyrophosphorylase (ctp) | CTP + H2O → CMP + H+ + Diphosphate | cytosol | 3.6.1.65, 3.6.1.8, 3.6.1.9 | k141_41_18 or k141_61_163 | -
Ribonucleoside triphosphate reductase  CTP | CTP + Reduced thioredoxin → DCTP + H2O + Oxidized thioredoxin | cytosol | 1.17.4.2 | k141_27_197 or k141_61_190 | -
DCTP deaminase | DCTP + H2O + H+ → DUTP + Ammonium | cytosol | 3.5.4.13 | k141_43_58 | -
DUTP diphosphatase | DUTP + H2O → DUMP + H+ + Diphosphate | cytosol | 3.6.1.-, 3.6.1.23, 3.6.1.9 | k141_41_18 or k141_50_102 or k141_61_163 | -
5'-nucleotidase (dUMP) | DUMP + H2O → Deoxyuridine + Phosphate | cytosol | 3.1.3.5, 3.1.3.89 | k141_32_344 or k141_50_300 | -
Deoxyuridine kinase (ATP:Deoxyuridine) | ATP + Deoxyuridine → ADP + DUMP + H+ | cytosol | 2.7.1.145, 2.7.1.21 | k141_32_98 | -
Thymidylate synthase | DUMP + 5,10-Methylenetetrahydrofolate → 7,8-Dihydrofolate + DTMP | cytosol | 2.1.1.45 | k141_1_92 | -
DTMP kinase | ATP + DTMP ⇌ ADP + DTDP | cytosol | 2.7.4.12, 2.7.4.13, 2.7.4.9 | k141_60_7 | -
Nucleoside-diphosphate kinase (ATP:dTDP) | ATP + DTDP ⇌ ADP + DTTP | cytosol | 2.7.4.6 | k141_32_351 | -
Nucleoside triphosphate pyrophosphorylase (dttp) | DTTP + H2O → DTMP + H+ + Diphosphate | cytosol | 3.6.1.19, 3.6.1.9 | k141_41_18 or k141_50_254 or k141_61_163 | -
5'-nucleotidase (dTMP) | DTMP + H2O → Phosphate + Thymidine | cytosol | 3.1.3.35, 3.1.3.5, 3.1.3.89 | k141_32_344 or k141_50_300 | -
Thymidine kinase (ATP:thymidine) | ATP + Thymidine → ADP + DTMP + H+ | cytosol | 2.7.1.145, 2.7.1.21 | k141_32_98 or k141_60_7 | -
Uridylate kinase (dUMP) | ATP + DUMP ⇌ ADP + DUDP | cytosol | 2.7.4.13, 2.7.4.4, 2.7.4.9 | k141_32_158 or k141_32_351 or k141_32_43 or k141_60_7 | -
Nucleoside-diphosphate kinase (ATP:dUDP) | ATP + DUDP ⇌ ADP + DUTP | cytosol | 2.7.4.6 | k141_32_351 | -
Nucleoside-diphosphate kinase (ATP:dCDP) | ATP + DCDP ⇌ ADP + DCTP | cytosol | 2.7.4.6 | k141_32_351 | -
Nucleoside triphosphate pyrophosphorylase (dctp) | DCTP + H2O → DCMP + H+ + Diphosphate | cytosol | 3.6.1.12, 3.6.1.65, 3.6.1.9 | k141_41_18 or k141_61_163 | -
Cytidylate kinase (dCMP) | ATP + DCMP ⇌ ADP + DCDP | cytosol | 2.7.4.13, 2.7.4.14, 2.7.4.25 | k141_32_43 | -
5'-nucleotidase (dCMP) | DCMP + H2O → Deoxycytidine + Phosphate | cytosol | 3.1.3.5, 3.1.3.89 | k141_32_344 or k141_50_300 | -
Deoxycytidine deaminase | Deoxycytidine + H2O + H+ → Deoxyuridine + Ammonium | cytosol | 3.5.4.5 | k141_43_58 | -
Ribonucleoside-diphosphate reductase (CDP) | CDP + Reduced thioredoxin → DCDP + H2O + Oxidized thioredoxin | cytosol | 1.17.4.1 | k141_27_197 or k141_32_302 or k141_50_126 or k141_61_190 or (k141_32_302 and k141_61_190) | -
Diguanylate cyclase | 2 GTP → Cyclic diguanosine monophosphate + 2 Diphosphate | cytosol | - | k141_30_5 or k141_32_67 or k141_50_143 | -
GTP diphosphohydrolase | GTP + 2 H2O → GMP + 2 H+ + 2 Phosphate | cytosol | 3.6.1.5 | k141_61_30 | -
GTP amine hydrolysis (spontaneous) | GTP + H2O + H+ → Ammonium + XTP | cytosol | - | none (spontaneous) | -
Nucleoside triphosphate pyrophosphorylase (xtp) | H2O + XTP → H+ + Diphosphate + Xanthosine 5'-phosphate | cytosol | 3.6.1.-, 3.6.1.66 | k141_50_102 or k141_61_163 | -
Linear diguanylate phosphodiesterase | 5-Phosphoguanylyl(3->5)guanosine + H2O → 2 GMP + H+ | cytosol | - | - | -
Nucleoside-diphosphate kinase (ATP:GDP) | ATP + GDP ⇌ ADP + GTP | cytosol | 2.7.4.6 | k141_32_351 | -
Nucleoside-diphosphate kinase (ATP:UDP) | ATP + UDP ⇌ ADP + UTP | cytosol | 2.7.4.6 | k141_32_351 | -
Nucleoside triphosphate pyrophosphorylase (utp) | H2O + UTP → H+ + Diphosphate + UMP | cytosol | 3.6.1.8, 3.6.1.9 | k141_50_102 or k141_50_254 or k141_61_163 | -
Ribonucleoside triphosphate reductase  UTP | Reduced thioredoxin + UTP → DUTP + H2O + Oxidized thioredoxin | cytosol | 1.17.4.2 | k141_27_197 or k141_61_190 | -
Nicotinate-nucleotide adenylyltransferase | ATP + H+ + Nicotinate D-ribonucleotide ⇌ Deamino-NAD+ + Diphosphate | cytosol | 2.7.7.1, 2.7.7.18 | k141_61_63 | -
5'-nucleotidase (UMP) | H2O + UMP → Phosphate + Uridine | periplasm | 3.1.3.5 | k141_60_44 | -
5'-nucleotidase (CMP) | CMP + H2O → Cytidine + Phosphate | cytosol | 3.1.3.5, 3.1.3.91 | k141_32_344 or k141_50_300 | -
ATP:cytidine 5'-phosphotransferase | ATP + Cytidine → ADP + CMP + H+ | cytosol | 2.7.1.213, 2.7.1.48 | k141_32_343 or k141_54_32 | -
Cytidine kinase (GTP) | Cytidine + GTP → CMP + GDP + H+ | cytosol | 2.7.1.213, 2.7.1.48 | k141_32_343 or k141_54_32 | -
5'-nucleotidase (AMP) | AMP + H2O → Adenosine + Phosphate | cytosol | 3.1.3.5 | k141_32_344 or k141_50_300 | -
Adenosine deaminase | Adenosine + H2O + H+ → Inosine + Ammonium | cytosol | 3.5.4.4 | k141_4_35 | -
Adenosine kinase | Adenosine + ATP → ADP + AMP + H+ | cytosol | 2.7.1.20, 2.7.1.74 | k141_1_107 or k141_32_351 | -
Nucleoside-triphosphatase (GTP) | GTP + H2O → GDP + H+ + Phosphate | cytosol | 3.6.1.15, 3.6.1.5, 3.6.5.1, 3.6.5.2, 3.6.5.3, 3.6.5.4, 3.6.5.5, 3.6.5.6 | k141_27_108 or k141_32_144 or k141_32_29 or k141_36_6 or k141_50_364 or (k141_1_58 and k141_50_102 and k141_50_364) | -
Nucleoside triphosphate pyrophosphorylase (gtp) | GTP + H2O → GMP + H+ + Diphosphate | cytosol | 3.6.1.-, 3.6.1.8, 3.6.1.9 | k141_50_102 or k141_61_163 | -
Nucleoside triphosphate pyrophosphorylase (atp) | ATP + H2O → AMP + H+ + Diphosphate | cytosol | 3.6.1.8, 3.6.1.9 | k141_61_163 | -
Pyruvate kinase(2) | H+ + Phosphoenolpyruvate + UDP → Pyruvate + UTP | cytosol | 2.7.1.40 | k141_9_57 | -
Pyruvate kinase(3) | GDP + H+ + Phosphoenolpyruvate → GTP + Pyruvate | cytosol | 2.7.1.40 | k141_9_57 | -
Ribonucleoside-diphosphate reductase (ADP) | ADP + Reduced thioredoxin → DADP + H2O + Oxidized thioredoxin | cytosol | 1.17.4.1 | k141_27_197 or k141_32_302 or k141_50_126 or k141_61_190 or (k141_32_302 and k141_61_190) | -
Deoxyadenylate kinase | ATP + DAMP ⇌ ADP + DADP | cytosol | 2.7.4.11, 2.7.4.13, 2.7.4.3 | k141_32_351 | -
Nucleoside-diphosphate kinase (ATP:dADP) | ATP + DADP ⇌ ADP + DATP | cytosol | 2.7.4.6 | k141_32_351 | -
DATP amine hydrolysis (spontaneous) | DATP + H2O + H+ → DITP(4-) + Ammonium | cytosol | - | none (spontaneous) | -
Nucleoside triphosphate pyrophosphorylase (ditp) | DITP(4-) + H2O → DIMP C10H12N4O7P + H+ + Diphosphate | cytosol | 3.6.1.-, 3.6.1.66 | k141_50_102 or k141_61_163 | -
5'-nucleotidase (dIMP) | DIMP C10H12N4O7P + H2O → Deoxyinosine + Phosphate | cytosol | - | k141_50_300 | -
Nucleoside triphosphate pyrophosphorylase (datp) | DATP + H2O → DAMP + H+ + Diphosphate | cytosol | 3.6.1.19, 3.6.1.9 | k141_61_163 | -
5'-nucleotidase (dAMP) | DAMP + H2O → Deoxyadenosine + Phosphate | cytosol | 3.1.3.5, 3.1.3.89 | k141_32_344 or k141_50_300 | -
Deoxyadenosine deaminase | Deoxyadenosine + H2O + H+ → Deoxyinosine + Ammonium | cytosol | 3.5.4.4 | k141_4_35 | -
Ribonucleoside-diphosphate reductase (GDP) | GDP + Reduced thioredoxin → DGDP + H2O + Oxidized thioredoxin | cytosol | 1.17.4.1 | k141_27_197 or k141_32_302 or k141_50_126 or k141_61_190 or (k141_32_302 and k141_61_190) | -
Deoxyguanylate kinase (dGMP:ATP) | ATP + DGMP ⇌ ADP + DGDP | cytosol | 2.7.4.12, 2.7.4.13, 2.7.4.8 | k141_60_7 or k141_61_64 | -
Nucleoside-diphosphate kinase (ATP:dGDP) | ATP + DGDP ⇌ ADP + DGTP | cytosol | 2.7.4.6 | k141_32_351 | -
Nucleoside triphosphate pyrophosphorylase (dgtp) | DGTP + H2O → DGMP + H+ + Diphosphate | cytosol | 3.6.1.-, 3.6.1.19, 3.6.1.9 | k141_50_102 or k141_61_163 | -
5'-nucleotidase (dGMP) | DGMP + H2O → Deoxyguanosine + Phosphate | cytosol | 3.1.3.5, 3.1.3.89 | k141_32_344 or k141_50_300 | -
Ribonucleoside-diphosphate reductase (UDP) | Reduced thioredoxin + UDP → DUDP + H2O + Oxidized thioredoxin | cytosol | 1.17.4.1 | k141_27_197 or k141_32_302 or k141_50_126 or k141_61_190 or (k141_32_302 and k141_61_190) | -
Ribonucleoside triphosphate reductase  ATP | ATP + Reduced thioredoxin → DATP + H2O + Oxidized thioredoxin | cytosol | 1.17.4.2 | k141_27_197 or k141_61_190 | -
Ribonucleoside triphosphate reductase  GTP | GTP + Reduced thioredoxin → DGTP + H2O + Oxidized thioredoxin | cytosol | 1.17.4.2 | k141_27_197 or k141_61_190 | -
Ribonucleoside-triphosphate reductase (GTP) (flavodoxin) | Flavodoxin (reduced) - obsolete + GTP → DGTP + Flavodoxin (oxidized) - obsolete + H2O | cytosol | - | - | -